Galactose metabolism in Clostridium botulinum (strain Eklund 17B / Type B)
Subsystem of Path2Models BMID000000140673, a genome-scale metabolic model of Clostridium botulinum (strain Eklund 17B / Type B). It holds 19 reactions and 25 genes.
The model assigns no subsystems; reactions are grouped by the KEGG pathway of their KEGG reaction, so a group may be only a fragment of its pathway. Arrows are two-way because the pipeline did not curate directions.

reaction | equation | compartment | EC | gene rule | PMID
alpha-D-Glucose 1-phosphate 1,6-phosphomutase | alpha-D-glucose 6-phosphate(2-) <-> alpha-D-glucose 1-phosphate(2-) | intracellular | 5.4.2.10, 5.4.2.2, 5.4.2.5, 5.4.2.6, 5.4.2.8 | CLL_A2461 or MetaCyc_GJ4H_340_MONOMER | -
UTP:alpha-D-glucose-1-phosphate uridylyltransferase | H(+) + diphosphate(3-) + UDP-D-glucose(2-) <-> H(+) + UTP (3-) + alpha-D-glucose 1-phosphate(2-) | intracellular | 2.7.7.9 | CLL_A3172 or MetaCyc_GJ4H_3160_MONOMER | -
UDP-glucose:alpha-D-galactose-1-phosphate uridylyltransferase | alpha-D-galactose 1-phosphate(2-) + UDP-D-glucose(2-) <-> alpha-D-glucose 1-phosphate(2-) + UDP-alpha-D-galactose | intracellular | 2.7.7.12 | MetaCyc_GJ4H_2948_MONOMER | -
UDP-glucose 4-epimerase | UDP-D-glucose(2-) <-> UDP-alpha-D-galactose | intracellular | 5.1.3.2 | CLL_A1708 or CLL_A3241 or MetaCyc_GJ4H_1699_MONOMER | -
UDP-D-galactopyranose furanomutase | UDP-alpha-D-galactose <-> UDP-alpha-D-galactofuranose | intracellular | 5.4.99.9 | - | -
UTP:alpha-D-galactose-1-phosphate uridylyltransferase | H(+) + diphosphate(3-) + UDP-alpha-D-galactose <-> H(+) + UTP (3-) + alpha-D-galactose 1-phosphate(2-) | intracellular | 2.7.7.10 | MetaCyc_GJ4H_2948_MONOMER | -
UTP:D-Tagatose 6-phosphate 1-phosphotransferase | 2 H(+) + D-tagatose 1,6-bisphosphate + UDP <-> UTP (3-) + D-tagatofuranose 6-phosphate(2-) | intracellular | 2.7.1.11 | CLL_A0769 or CLL_A3337 or CLL_A3126 | -
ATP:D-tagatose-6-phosphate 1-phosphotransferase | H(+) + D-tagatose 1,6-bisphosphate + ADP <-> ATP + D-tagatofuranose 6-phosphate(2-) | intracellular | 2.7.1.11, 2.7.1.144, 2.7.1.145, 2.7.1.56 | CLL_A3126 or CLL_A0769 or CLL_A3337 | -
CTP:D-Tagatose 6-phosphate 1-phosphotransferase | 2 H(+) + D-tagatose 1,6-bisphosphate + CDP <-> CTP(3-) + D-tagatofuranose 6-phosphate(2-) | intracellular | 2.7.1.11 | CLL_A0769 or CLL_A3337 or CLL_A3126 | -
ITP:D-Tagatose 6-phosphate 1-phosphotransferase | 2 H(+) + D-tagatose 1,6-bisphosphate + IDP <-> ITP(3-) + D-tagatofuranose 6-phosphate(2-) | intracellular | 2.7.1.11 | CLL_A0769 or CLL_A3337 or CLL_A3126 | -
ATP:alpha-D-glucose 6-phosphotransferase | H(+) + alpha-D-glucose 6-phosphate(2-) + ADP <-> ATP + alpha-D-glucose | intracellular | 2.7.1.1, 2.7.1.2 | CLL_A2056 or CLL_A3397 | -
alpha-D-Glucose 6-phosphate phosphohydrolase | H2O + alpha-D-glucose 6-phosphate(2-) <-> phosphate + alpha-D-glucose | intracellular | 3.1.3.9 | CLL_A2056 or CLL_A3397 | -
D-tagatose 1,6-bisphosphate D-glyceraldehyde-3-phosphate-lyase (glycerone-phosphate-forming) | D-tagatose 1,6-bisphosphate <-> D-glyceraldehyde 3-phosphate + glycerone phosphate | intracellular | 4.1.2.40 | CLL_A3127 or MetaCyc_GJ4H_3115_MONOMER | -
Stachyose fructohydrolase | stachyose + H2O <-> beta-D-fructofuranose + manninotriose | intracellular | 3.2.1.26 | CLL_A3456 | -
sucrose glucohydrolase | sucrose + H2O <-> beta-D-fructofuranose + D-glucopyranose | intracellular | 3.2.1.10, 3.2.1.20, 3.2.1.26, 3.2.1.48 | CLL_A0330 or CLL_A0135 or CLL_A3534 | -
Raffinose fructohydrolase | H2O + raffinose <-> melibiose + beta-D-fructofuranose | intracellular | 3.2.1.26 | CLL_A3456 | -
Protein-N(pai)-phosphohistidine:N-Acetyl-D-galactosamine N(pai)-phosphotransferase | 2 H(+) + Protein histidine + N-acetyl-D-galactosamine 6-phosphate <-> N-acetyl-D-galactosamine + Protein N(pi)-phospho-L-histidine | intracellular | 2.7.1.69 | CLL_A3128 or CLL_A3131 or CLL_A3132 or CLL_A3133 | -
Protein-N(pai)-phosphohistidine:D-Galactosamine N(pai)-phosphotransferase | 2 H(+) + D-galactosamine 6-phosphate + Protein histidine <-> Protein N(pi)-phospho-L-histidine + D-Chondrosamine | intracellular | 2.7.1.69 | CLL_A3128 | -
N-acetyl-D-galactosamine 6-phosphate amidohydrolase | H2O + N-acetyl-D-galactosamine 6-phosphate <-> acetate + D-galactosamine 6-phosphate | intracellular | 3.5.1.25 | MetaCyc_GJ4H_710_MONOMER or MetaCyc_GJ4H_3123_MONOMER | -

Genes: CLL_A2461, MetaCyc_GJ4H_340_MONOMER, CLL_A2056, CLL_A3397, CLL_A3172, MetaCyc_GJ4H_3160_MONOMER, CLL_A3126, CLL_A0769, CLL_A3337, CLL_A3127, MetaCyc_GJ4H_3115_MONOMER, CLL_A3456, CLL_A0330, CLL_A0135, CLL_A3534, CLL_A1708, CLL_A3241, MetaCyc_GJ4H_1699_MONOMER, CLL_A3128, CLL_A3131, CLL_A3132, CLL_A3133, MetaCyc_GJ4H_710_MONOMER, MetaCyc_GJ4H_3123_MONOMER, MetaCyc_GJ4H_2948_MONOMER